Pathway: Riboflavin metabolism - Streptococcus dysgalactiae subsp. equisimilis GGS_124
KEGG pathway sds00740
Organism: Streptococcus dysgalactiae subsp. equisimilis GGS_124 (Prokaryotes > Bacteria > Bacilli > Streptococcus)
Genes are placed on KEGG's reference pathway by orthology. The organism may not use every step.
Class: Metabolism > Metabolism of cofactors and vitamins

[Reactions]
- 5-Amino-6-(5'-phospho-D-ribitylamino)uracil => 5-Amino-6-(1-D-ribitylamino)uracil. 5-Amino-6-(5'-phospho-D-ribitylamino)uracil + H2O <=> 5-Amino-6-(1-D-ribitylamino)uracil + Orthophosphate (R07280, EC 3.1.3.104). Catalysed by 5-amino-6-(5-phospho-D-ribitylamino)uracil phosphatase: SDEG_1805.
- Riboflavin => FMN. ATP + Riboflavin <=> ADP + FMN (R00549, EC 2.7.1.26). Catalysed by riboflavin kinase / FMN adenylyltransferase: ribC (SDEG_1067).
- FMN => FAD. ATP + FMN <=> Diphosphate + FAD (R00161, EC 2.7.7.2). Catalysed by riboflavin kinase / FMN adenylyltransferase: ribC.
- FMN => Riboflavin. FMN + H2O <=> Riboflavin + Orthophosphate (R00548, EC 3.1.3.2). Catalysed by acid phosphatase (class B): SDEG_1259.
- Dimethylallyl diphosphate => Dimethylallyl phosphate. Dimethylallyl diphosphate + H2O <=> Dimethylallyl phosphate + Orthophosphate (R12896, EC 3.6.1.-). Catalysed by ADP-ribose diphosphatase: SDEG_0485.
